Phenylalanine metabolism - Cronobacter sakazakii ATCC 29544
KEGG pathway csj00360
Organism: Cronobacter sakazakii ATCC 29544 (Prokaryotes > Bacteria > Enterobacteria > Cronobacter)
The steps and any description are KEGG's general ones. This genome's genes are matched to them by orthology.
Class: Metabolism > Amino acid metabolism

[Reactions]
- Phenylpyruvate <=> L-Phenylalanine. L-Phenylalanine + 2-Oxoglutarate <=> Phenylpyruvate + L-Glutamate (R00694, EC 2.6.1.1, 2.6.1.57, 2.6.1.9). Catalysed by aspartate aminotransferase: CSK29544_03722; histidinol-phosphate aminotransferase: CSK29544_02515; aromatic-amino-acid transaminase: CSK29544_01381.
- D-Phenylalanine => Phenylpyruvate. D-Phenylalanine + H2O + Quinone <=> Phenylpyruvate + Ammonia + Hydroquinone (R01374, EC 1.4.5.1). Catalysed by D-amino-acid dehydrogenase: CSK29544_02772.
- L-Phenylalanine => N-Acetyl-L-phenylalanine. Acetyl-CoA + L-Phenylalanine <=> CoA + N-Acetyl-L-phenylalanine (R00693, EC 2.3.1.53). Catalysed by L-phenylalanine/L-methionine N-acetyltransferase: CSK29544_01190.
- L-Phenylalanine => 2-Phenylacetamide. L-Phenylalanine + Oxygen <=> 2-Phenylacetamide + CO2 (R00698, EC 1.11.1.21). Catalysed by catalase-peroxidase: CSK29544_01642.
